Organism: Rattus norvegicus
Category: Metabolic

Description
A triglyceride (TG, triacylglycerol, TAG, or triacylglyceride) is an ester derived from glycerol and three fatty acids. Triglycerides are the main constituents of body fat in humans and other animals, as well as vegetable fat. They are also present in the blood to enable the bidirectional transference of adipose fat and blood glucose from the liver, and are a major component of human skin oils (Wikipedia). De novo biosynthesis of triglycerides is also known as the phosphatidic acid pathway, and it is mainly associated with the liver and adipose tissue. All membrane-localized enzymes are coloured dark green in the image. First, dihydroxyacetone phosphate (or glycerone phosphate) from glycolysis is used by the cytosolic enzyme glycerol-3-phosphate dehydrogenase [NAD(+)] to synthesize sn-glycerol 3-phosphate. Second, the mitochondrial outer membrane enzyme glycerol-3-phosphate acyltransferase esterifies an acyl-group to the sn-1 position of sn-glycerol 3-phosphate to form 1-acyl-sn-glycerol 3-phosphate (lysophosphatidic acid or LPA). The next three steps are localized to the endoplasmic reticulum membrane. The enzyme 1-acyl-sn-glycerol-3-phosphate acyltransferase converts LPA into phosphatidic acid (1,2-diacyl-sn-glycerol 3-phosphate) by esterifying an acyl-group to the sn-2 position of the glycerol backbone. Next, magnesium-dependent phosphatidate phosphatase catalyzes the conversion of phosphatidic acid into diacylglycerol. Last, the enzyme diacylglycerol O-acyltransferase synthesizes triacylglycerol from diacylglycerol and a fatty acyl-CoA.

Proteins
Glycerol-3-phosphate dehydrogenase [NAD(+)] (Gpd1l, D3ZAP9); Glycerol-3-phosphate acyltransferase 2, mitochondrial (Gpat2, D3ZI76); 1-acylglycerol-3-phosphate O-acyltransferase 1; Lipin 2; Diacylglycerol O-acyltransferase 1 (Dgat1, Q9ERM3)

Metabolites
Arachidonyl-CoA; Coenzyme A; DG(18:1(11Z)/20:4(5Z,8Z,11Z,14Z)/0:0); Dihydroxyacetone phosphate; Eicosatetraenoyl-CoA; Glycerol 3-phosphate; Hydrogen Ion; LPA(18:1(11Z)/0:0); NAD; NADH; PA(18:1(11Z)/20:4(5Z,8Z,11Z,14Z)); Phosphate; TG(18:1(11Z)/20:4(5Z,8Z,11Z,14Z)/20:4(8Z,11Z,14Z,17Z)); Water; cis-Vaccenoyl-CoA

Reactions
1. NADH + Dihydroxyacetone phosphate + Hydrogen Ion => NAD + Glycerol 3-phosphate; enzyme: Glycerol-3-phosphate dehydrogenase [NAD(+)], cytoplasmic (Gpd1l)
2. Glycerol 3-phosphate + cis-Vaccenoyl-CoA => Coenzyme A + LPA(18:1(11Z)/0:0); enzyme: Glycerol-3-phosphate acyltransferase 2, mitochondrial (Gpat2)
3. Transport: LPA(18:1(11Z)/0:0) [Mitochondrial Outer Membrane] => LPA(18:1(11Z)/0:0) [Endoplasmic Reticulum Membrane]
4. Arachidonyl-CoA + LPA(18:1(11Z)/0:0) => Coenzyme A + PA(18:1(11Z)/20:4(5Z,8Z,11Z,14Z)); enzyme: 1-acylglycerol-3-phosphate O-acyltransferase 1
5. Water + PA(18:1(11Z)/20:4(5Z,8Z,11Z,14Z)) => DG(18:1(11Z)/20:4(5Z,8Z,11Z,14Z)/0:0) + Phosphate; enzyme: Lipin 2
6. DG(18:1(11Z)/20:4(5Z,8Z,11Z,14Z)/0:0) + Eicosatetraenoyl-CoA => Coenzyme A + TG(18:1(11Z)/20:4(5Z,8Z,11Z,14Z)/20:4(8Z,11Z,14Z,17Z)); enzyme: Diacylglycerol O-acyltransferase (Dgat1)

Linked pathways
Glycolysis via Dihydroxyacetone phosphate

Pathway: De Novo Triacylglycerol Biosynthesis TG(18:1(11Z)/20:4(5Z,8Z,11Z,14Z)/20:4(8Z,11Z,14Z,17Z)) (SMP0090318, PW091338)